Path2Models BMID000000140918: Glycerophospholipid metabolism
Organism: Symbiobacterium thermophilum (strain T / IAM 14863)
16 reactions and 26 genes.
The model assigns no subsystems; reactions are grouped by the KEGG pathway of their KEGG reaction, so a group may be only a fragment of its pathway. Arrows are two-way because the pipeline did not curate directions.

1. CDP-diacylglycerol:L-serine 3-phosphatidyltransferase, EC 2.7.8.8
   H(+) + CMP + 3-sn-phosphatidyl-L-serine <=> a CDP-diacylglycerol + L-serine  (intracellular)
   Genes: STH1716 or MetaCyc_GJMM_1785_MONOMER

2. CTP:phosphatidate cytidyltransferase, EC 2.7.7.41
   H(+) + diphosphate(3-) + a CDP-diacylglycerol <=> H(+) + a 1,2-diacylglycerol-3-phosphate + CTP(3-)  (intracellular)
   Genes: STH1497 or MetaCyc_GJMM_1566_MONOMER

3. acyl-CoA:1-acyl-sn-glycerol-3-phosphate 2-O-acyltransferase, EC 2.3.1.51
   a 1,2-diacylglycerol-3-phosphate + CoA <=> 1-acyl-sn-glycerol 3-phosphate + acyl-CoA  (intracellular)
   Genes: STH1669 or MetaCyc_GJMM_1738_MONOMER

4. acyl-CoA:sn-glycerol-3-phosphate 1-O-acyltransferase, EC 2.3.1.15
   CoA + 1-acyl-sn-glycerol 3-phosphate <=> acyl-CoA + sn-glycerol 3-phosphate(2-)  (intracellular)
   Genes: STH1447 or STH1680 or MetaCyc_GJMM_1516_MONOMER

5. sn-Glycero-3-phosphoethanolamine glycerophosphohydrolase, EC 3.1.4.2, 3.1.4.46
   H2O + sn-glycero-3-phosphoethanolamine zwitterion <=> H(+) + ethanolamine + sn-glycerol 3-phosphate(2-)  (intracellular)
   Genes: STH2458 or STH2737

6. ethanolamine ammonia-lyase (acetaldehyde-forming), EC 4.3.1.7
   NH4(+) + acetaldehyde <=> ethanolamine  (intracellular)
   Genes: STH2062 or STH2063 or MetaCyc_GJMM_2136_MONOMER

7. L-1-phosphatidylethanolamine:L-serine phosphatidyltransferase, EC 2.7.8.29
   ethanolamine + 3-sn-phosphatidyl-L-serine <=> sn-glycero-3-phosphoethanolamine zwitterion + L-serine  (intracellular)
   Genes: STH1715

8. Phsophatidyl-L-serine carboxy-lyase, EC 4.1.1.65
   H(+) + 3-sn-phosphatidyl-L-serine <=> CO(2) + sn-glycero-3-phosphoethanolamine zwitterion  (intracellular)
   Genes: STH1715 or MetaCyc_GJMM_1784_MONOMER

9. sn-Glycerol-3-phosphate:NAD+ 2-oxidoreductase, EC 1.1.1.261, 1.1.1.8, 1.1.1.94
   H(+) + NADH(2-) + glycerone phosphate <=> sn-glycerol 3-phosphate(2-) + NAD(+)  (intracellular)
   Genes: STH1681 or MetaCyc_GJMM_469_MONOMER

10. sn-Glycerol-3-phosphate:NADP+ 2-oxidoreductase, EC 1.1.1.261, 1.1.1.94
   H(+) + NADPH + glycerone phosphate <=> NADP(+) + sn-glycerol 3-phosphate(2-)  (intracellular)
   Genes: STH1681 or MetaCyc_GJMM_469_MONOMER or MetaCyc_GJMM_1750_MONOMER

11. sn-Glycerol-3-phosphate:(acceptor) 2-oxidoreductase, EC 1.1.5.3, 1.1.99.5
   H(+) + sn-glycerol 3-phosphate(2-) + FAD <=> H(+) + FADH2 + glycerone phosphate  (intracellular)
   Genes: STH1984 or STH1985 or STH1986 or STH427

12. sn-Glycero-3-phosphocholine glycerophosphohydrolase, EC 3.1.4.2, 3.1.4.46
   H2O + L-alpha-glycerophosphocholine <=> H(+) + sn-glycerol 3-phosphate(2-) + choline  (intracellular)
   Genes: STH2458 or STH2737

13. ATP:1,2-diacylglycerol 3-phosphotransferase, EC 2.7.1.107
   H(+) + a 1,2-diacylglycerol-3-phosphate + ADP <=> ATP + 1,2-diacyl-sn-glycerol  (intracellular)
   Genes: STH532 or MetaCyc_GJMM_574_MONOMER

14. 1,2-diacyl-sn-glycerol 3-phosphate phosphohydrolase, EC 3.1.3.4, 3.1.3.81
   1,2-diacyl-sn-glycerol + phosphate <=> a 1,2-diacylglycerol-3-phosphate + H2O  (intracellular)
   Genes: STH532

15. CTP:1,2-diacyl-sn-glycerol 3-phosphotransferase, EC 2.7.1.174
   H(+) + a 1,2-diacylglycerol-3-phosphate + CDP <=> 1,2-diacyl-sn-glycerol + CTP(3-)  (intracellular)
   Genes: STH532

16. R02744, EC 3.1.1.5
   H2O + 2-acylglycerophosphocholine <=> H(+) + L-alpha-glycerophosphocholine + fatty acid anion  (intracellular)
   Genes: MetaCyc_GJMM_2896_MONOMER

Genes: STH1716, MetaCyc_GJMM_1785_MONOMER, STH1669, MetaCyc_GJMM_1738_MONOMER, STH1447, STH1680, MetaCyc_GJMM_1516_MONOMER, STH532, MetaCyc_GJMM_574_MONOMER, STH2458, STH2737, STH1681, MetaCyc_GJMM_469_MONOMER, MetaCyc_GJMM_1750_MONOMER, STH1984, STH1985, STH1986, STH427, STH2062, STH2063, MetaCyc_GJMM_2136_MONOMER, STH1497, MetaCyc_GJMM_1566_MONOMER, STH1715, MetaCyc_GJMM_1784_MONOMER, MetaCyc_GJMM_2896_MONOMER